One subsystem of SRR9220541.asm1 (Gibbons-Lab/2021_microbiome_course_data), a genome-scale metabolic model of an organism or community that the file does not name: 282 reactions and 12 genes (part 1 of 2).
The model file names no subsystems; reactions are grouped by the subsystem or pathway that their identifiers have in BiGG, VMH, KEGG or MetaCyc, so a group may be only a fragment of its pathway.

reaction | equation | compartment | EC | gene rule | PMID
(R)-Propane-1,2-diol transport via diffusion (extracellular to periplasm) | (R)-Propane-1,2-diol [extracellular space] <=> (R)-Propane-1,2-diol [periplasm] | several | - | k141_138_25 or k141_164_1 or k141_18_21 or k141_252_20 | -
(S)-Propane-1,2-diol transport via diffusion (extracellular to periplasm) | (S)-Propane-1,2-diol [extracellular space] <=> (S)-Propane-1,2-diol [periplasm] | several | - | k141_138_25 or k141_164_1 or k141_18_21 or k141_252_20 | -
23cAMP transport via diffusion (extracellular to periplasm) | 2',3'-Cyclic AMP [extracellular space] <=> 2',3'-Cyclic AMP [periplasm] | several | - | k141_138_25 or k141_160_67 or k141_164_1 or k141_18_21 or k141_252_20 | -
23cCMP transport via diffusion (extracellular to periplasm) | 2',3'-Cyclic CMP [extracellular space] <=> 2',3'-Cyclic CMP [periplasm] | several | - | k141_138_25 or k141_160_67 or k141_164_1 or k141_18_21 or k141_252_20 | -
23cGMP transport via diffusion (extracellular to periplasm) | 2',3'-Cyclic GMP [extracellular space] <=> 2',3'-Cyclic GMP [periplasm] | several | - | k141_138_25 or k141_160_67 or k141_164_1 or k141_18_21 or k141_252_20 | -
23cUMP transport via diffusion (extracellular to periplasm) | 2',3'-Cyclic UMP [extracellular space] <=> 2',3'-Cyclic UMP [periplasm] | several | - | k141_138_25 or k141_160_67 or k141_164_1 or k141_18_21 or k141_252_20 | -
2,3-diaminopropionate transport via diffusion | 2,3-diaminopropionate [extracellular space] <=> 2,3-diaminopropionate [periplasm] | several | - | k141_138_25 or k141_160_67 or k141_164_1 or k141_18_21 or k141_252_20 | -
Meso-2,6-Diaminoheptanedioate transport via diffusion (extracellular to periplasm) | Meso-2,6-Diaminoheptanedioate [extracellular space] <=> Meso-2,6-Diaminoheptanedioate [periplasm] | several | - | k141_138_25 or k141_160_67 or k141_164_1 or k141_18_21 or k141_252_20 | -
D Glycerate 2 phosphate transport via diffusion extracellular to periplasm | D-Glycerate 2-phosphate [extracellular space] <=> D-Glycerate 2-phosphate [periplasm] | several | - | k141_138_25 or k141_164_1 or k141_18_21 or k141_252_20 | -
Dihydroxyphenylacetaldehyde transport via diffusion (extracellular to periplasm) | 3,4-Dihydroxyphenylacetaldehyde [extracellular space] <=> 3,4-Dihydroxyphenylacetaldehyde [periplasm] | several | - | k141_138_25 or k141_160_67 or k141_164_1 or k141_18_21 or k141_252_20 | -
3AMP transport via diffusion (extracellular to periplasm) | 3 AMP [extracellular space] <=> 3 AMP [periplasm] | several | - | k141_138_25 or k141_160_67 or k141_164_1 or k141_18_21 or k141_252_20 | -
3CMP transport via diffusion (extracellular to periplasm) | 3 CMP [extracellular space] <=> 3 CMP [periplasm] | several | - | k141_138_25 or k141_160_67 or k141_164_1 or k141_18_21 or k141_252_20 | -
3GMP transport via diffusion (extracellular to periplasm) | Guanosine 3 phosphate [extracellular space] <=> Guanosine 3 phosphate [periplasm] | several | - | k141_138_25 or k141_160_67 or k141_164_1 or k141_18_21 or k141_252_20 | -
LalaDgluMdap (tripeptide) transport via diffusion (extracellular to periplasm) | L-alanine-D-glutamate-meso-2,6-diaminoheptanedioate [extracellular space] <=> L-alanine-D-glutamate-meso-2,6-diaminoheptanedioate [periplasm] | several | - | k141_138_25 or k141_160_67 or k141_164_1 or k141_18_21 or k141_252_20 | -
3 Phospho D glycerate transport via diffusion extracellular to periplasm | 3-Phospho-D-glycerate [extracellular space] <=> 3-Phospho-D-glycerate [periplasm] | several | - | k141_138_25 or k141_164_1 or k141_18_21 or k141_252_20 | -
3UMP transport via diffusion (extracellular to periplasm) | 3 UMP [extracellular space] <=> 3 UMP [periplasm] | several | - | k141_138_25 or k141_160_67 or k141_164_1 or k141_18_21 or k141_252_20 | -
3 hydroxyphenylacetic acid transport via diffusion extracellular to periplasm | 3 Hydroxyphenylacetic acid C8H8O3 [extracellular space] <=> 3 Hydroxyphenylacetic acid C8H8O3 [periplasm] | several | - | k141_138_25 or k141_164_1 or k141_18_21 or k141_252_20 | -
4-hydroxyphenylacetaldehyde transport via diffusion (extracellular to periplasm) | 4-Hydroxyphenylacetaldehyde [extracellular space] <=> 4-Hydroxyphenylacetaldehyde [periplasm] | several | - | k141_138_25 or k141_160_67 or k141_164_1 or k141_18_21 or k141_252_20 | -
LalaDgluMdapDala (pentapeptide) transport via diffusion (extracellular to periplasm) | L-alanine-D-glutamate-meso-2,6-diaminoheptanedioate-D-alanine [extracellular space] <=> L-alanine-D-glutamate-meso-2,6-diaminoheptanedioate-D-alanine [periplasm] | several | - | k141_138_25 or k141_160_67 or k141_164_1 or k141_18_21 or k141_252_20 | -
4 hydroxyphenylacetate transport via diffusion extracellular to periplasm | 4 Hydroxyphenylacetic acid C8H8O3 [extracellular space] <=> 4 Hydroxyphenylacetic acid C8H8O3 [periplasm] | several | - | k141_138_25 or k141_164_1 or k141_18_21 or k141_252_20 | -
5-Dehydro-D-gluconate transport via diffusion (extracellular to periplasm) | 5-Dehydro-D-gluconate [extracellular space] <=> 5-Dehydro-D-gluconate [periplasm] | several | - | k141_138_25 or k141_160_67 or k141_164_1 or k141_18_21 or k141_252_20 | -
5-Methylthio-D-ribose transport via proton diffusion (extracellular to periplasm) | 5-Methylthio-D-ribose [extracellular space] <=> 5-Methylthio-D-ribose [periplasm] | several | - | k141_138_25 or k141_164_1 or k141_18_21 or k141_252_20 | -
4-aminobutyrate transport via diffusion (extracellular to periplasm) | 4-Aminobutanoate [extracellular space] <=> 4-Aminobutanoate [periplasm] | several | - | k141_138_25 or k141_160_67 or k141_164_1 or k141_18_21 or k141_252_20 | -
Acetoacetate transport via diffusion (extracellular to periplasm) | Acetoacetate [extracellular space] <=> Acetoacetate [periplasm] | several | - | k141_138_25 or k141_164_1 or k141_18_21 or k141_252_20 | -
Acetaldehyde transport via diffusion (extracellular to periplasm) | Acetaldehyde [extracellular space] <=> Acetaldehyde [periplasm] | several | - | k141_138_25 or k141_160_67 or k141_164_1 or k141_18_21 or k141_252_20 | -
N-acetyl-D-galactosamine 1-phosphate transport via diffusion (extracellular to periplasm) | N-Acetyl-D-galactosamine 1-phosphate [extracellular space] <=> N-Acetyl-D-galactosamine 1-phosphate [periplasm] | several | - | k141_138_25 or k141_160_67 or k141_164_1 or k141_18_21 or k141_252_20 | -
N-acetyl-D-galactosamine transport via diffusion (extracellular to periplasm) | N-Acetyl-D-galactosamine [extracellular space] <=> N-Acetyl-D-galactosamine [periplasm] | several | - | k141_138_25 or k141_160_67 or k141_164_1 or k141_18_21 or k141_252_20 | -
N-acetyl-D-glucosamine 1-phosphate transport via diffusion (extracellular to periplasm) | N-Acetyl-D-glucosamine 1-phosphate [extracellular space] <=> N-Acetyl-D-glucosamine 1-phosphate [periplasm] | several | - | k141_138_25 or k141_160_67 or k141_164_1 or k141_18_21 or k141_252_20 | -
N-Acetyl-D-glucosamine transport via diffusion (extracellular to periplasm) | N-Acetyl-D-glucosamine [extracellular space] <=> N-Acetyl-D-glucosamine [periplasm] | several | - | k141_138_25 or k141_160_67 or k141_164_1 or k141_18_21 or k141_252_20 | -
N-acetyl-D-mannosamine transport via diffusion (extracellular to periplasm) | N-Acetyl-D-mannosamine [extracellular space] <=> N-Acetyl-D-mannosamine [periplasm] | several | - | k141_138_25 or k141_160_67 or k141_164_1 or k141_18_21 or k141_252_20 | -
N-acetylmuramate transport via diffusion (extracellular to periplasm) | N-Acetylmuramate [extracellular space] => N-Acetylmuramate [periplasm] | several | - | k141_138_25 or k141_160_67 or k141_164_1 or k141_18_21 or k141_252_20 | -
Cisaconitat transport via diffusion extracellular to periplasm | Cis-Aconitate [extracellular space] <=> Cis-Aconitate [periplasm] | several | - | k141_138_25 or k141_164_1 or k141_18_21 or k141_252_20 | -
O-Acetyl-L-serine transport via diffusion (extracellular to periplasm) | O-Acetyl-L-serine [extracellular space] <=> O-Acetyl-L-serine [periplasm] | several | - | k141_138_25 or k141_160_67 or k141_164_1 or k141_18_21 or k141_252_20 | -
Acetate transport via diffusion (extracellular to periplasm) | Acetate [extracellular space] <=> Acetate [periplasm] | several | - | k141_138_25 or k141_160_67 or k141_164_1 or k141_18_21 or k141_252_20 | -
Adenine transport via diffusion (extracellular to periplasm) | Adenine [extracellular space] <=> Adenine [periplasm] | several | - | k141_138_25 or k141_160_67 or k141_164_1 or k141_18_21 or k141_252_20 | -
AEP transport via diffusion extracellular to periplasm | 2-Aminoethylphosphonate [extracellular space] <=> 2-Aminoethylphosphonate [periplasm] | several | - | k141_138_25 or k141_164_1 or k141_18_21 or k141_252_20 | -
Agmatine transport via diffusion (extracellular to periplasm) | Agmatine [extracellular space] <=> Agmatine [periplasm] | several | - | k141_138_25 or k141_160_67 or k141_164_1 or k141_18_21 or k141_252_20 | -
Aminoimidazole riboside transport via diffusion extracellular to periplasm | Aminoimidazole-riboside [extracellular space] <=> Aminoimidazole-riboside [periplasm] | several | - | k141_138_25 or k141_164_1 or k141_18_21 or k141_252_20 | -
Alpha-ketoglutarate transport via diffusion (extracellular to periplasm) | 2-Oxoglutarate [extracellular space] <=> 2-Oxoglutarate [periplasm] | several | - | k141_138_25 or k141_160_67 or k141_164_1 or k141_18_21 or k141_252_20 | -
D-alanyl-D-alanine (DalaDala) transport via diffusion (extracellular to periplasm) | D-Alanyl-D-alanine [extracellular space] <=> D-Alanyl-D-alanine [periplasm] | several | - | k141_138_25 or k141_160_67 or k141_164_1 or k141_18_21 or k141_252_20 | -
L-alanine transport via diffusion (extracellular to periplasm) | L-Alanine [extracellular space] <=> L-Alanine [periplasm] | several | - | k141_138_25 or k141_160_67 or k141_164_1 or k141_18_21 or k141_252_20 | -
Allantoin transport via diffusion (extracellular to periplasm) | Allantoin [extracellular space] <=> Allantoin [periplasm] | several | - | k141_138_25 or k141_164_1 or k141_18_21 or k141_252_20 | -
Allose transport via diffusion (extracellular to periplasm) | D-Allose [extracellular space] <=> D-Allose [periplasm] | several | - | k141_138_25 or k141_160_67 or k141_164_1 or k141_18_21 or k141_252_20 | -
AMP transport via diffusion (extracellular to periplasm) | AMP [extracellular space] <=> AMP [periplasm] | several | - | k141_138_25 or k141_160_67 or k141_164_1 or k141_18_21 or k141_252_20 | -
GlcNAc-anhMurNAc transport via diffusion (extracellular to periplasm) | N-Acetyl-D-glucosamine(anhydrous)N-Acetylmuramic acid [extracellular space] <=> N-Acetyl-D-glucosamine(anhydrous)N-Acetylmuramic acid [periplasm] | several | - | k141_138_25 or k141_160_67 or k141_164_1 or k141_18_21 or k141_252_20 | -
Arbutin transport via diffusion (extracellular to periplasm) | Arbutin [extracellular space] => Arbutin [periplasm] | several | - | k141_138_25 or k141_164_1 or k141_18_21 or k141_252_20 | -
L-arabinose transport via diffusion (extracellular to periplasm) | L-Arabinose [extracellular space] <=> L-Arabinose [periplasm] | several | - | k141_138_25 or k141_160_67 or k141_164_1 or k141_18_21 or k141_252_20 | -
L-arginine transport via diffusion (extracellular to periplasm) | L-Arginine [extracellular space] <=> L-Arginine [periplasm] | several | - | k141_138_25 or k141_160_67 or k141_164_1 or k141_18_21 or k141_252_20 | -
L-ascorbate transport via diffusion (extracellular to periplasm) | L-Ascorbate [extracellular space] <=> L-Ascorbate [periplasm] | several | - | k141_138_25 or k141_160_67 or k141_164_1 or k141_18_21 or k141_252_20 | -
L-asparagine transport via diffusion (extracellular to periplasm) | L-Asparagine [extracellular space] <=> L-Asparagine [periplasm] | several | - | k141_138_25 or k141_160_67 or k141_164_1 or k141_18_21 or k141_252_20 | -
Arsenite transport via diffusion (extracellular to periplasm) | Arsenite [extracellular space] <=> Arsenite [periplasm] | several | - | k141_138_25 or k141_160_67 or k141_164_1 or k141_18_21 or k141_252_20 | -
L-aspartate transport via diffusion (extracellular to periplasm) | L-Aspartate [extracellular space] <=> L-Aspartate [periplasm] | several | - | k141_138_25 or k141_160_67 or k141_164_1 or k141_18_21 or k141_252_20 | -
Beta-alanine transport via diffusion (extracellular to periplasm) | Beta-Alanine [extracellular space] <=> Beta-Alanine [periplasm] | several | - | k141_138_25 or k141_160_67 or k141_164_1 or k141_18_21 or k141_252_20 | -
Butanesulfonate transport via diffusion (extracellular to periplasm) | Butanesulfonate [extracellular space] <=> Butanesulfonate [periplasm] | several | - | k141_138_25 or k141_160_67 or k141_164_1 or k141_18_21 or k141_252_20 | -
Butyrate transport via diffusion (extracellular to periplasm) | Butyrate (n-C4:0) [extracellular space] <=> Butyrate (n-C4:0) [periplasm] | several | - | k141_138_25 or k141_160_67 or k141_164_1 or k141_18_21 or k141_252_20 | -
Calcium (Ca+2) transport via diffusion (extracellular to periplasm) | Calcium [extracellular space] <=> Calcium [periplasm] | several | 3.6.3.8 | k141_138_25 or k141_160_67 or k141_164_1 or k141_18_21 or k141_252_20 | -
Cadmium (Cd+2) transport via diffusion (extracellular to periplasm) | Cadmium [extracellular space] <=> Cadmium [periplasm] | several | - | k141_138_25 or k141_160_67 or k141_164_1 or k141_18_21 or k141_252_20 | -
L-Cysteinylglycine transport via diffusion (extracellular to periplasm) | Cys Gly [extracellular space] <=> Cys Gly [periplasm] | several | - | k141_138_25 or k141_160_67 or k141_164_1 or k141_18_21 or k141_252_20 | -
Choline transport via diffusion (extracellular to periplasm) | Choline [extracellular space] <=> Choline [periplasm] | several | - | k141_138_25 or k141_160_67 or k141_164_1 or k141_18_21 or k141_252_20 | -
Chitobiose transport via diffusion (extracellular to periplasm) | N,N'-diacetylchitobiose [extracellular space] <=> N,N'-diacetylchitobiose [periplasm] | several | - | k141_138_25 or k141_164_1 or k141_18_21 or k141_252_20 or k141_302_36 | -
Citrate transport via diffusion (extracellular to periplasm) | Citrate [extracellular space] <=> Citrate [periplasm] | several | - | k141_138_25 or k141_164_1 or k141_18_21 or k141_252_20 | -
Cellobiose transport transport via diffusion extracellular to periplasm | Cellobiose [extracellular space] <=> Cellobiose [periplasm] | several | - | k141_138_25 or k141_164_1 or k141_18_21 or k141_252_20 | -
Chloride (Cl-1) transport via diffusion (extracellular to periplasm) | Chloride [extracellular space] <=> Chloride [periplasm] | several | - | k141_138_25 or k141_160_67 or k141_164_1 or k141_18_21 or k141_252_20 | -
CMP transport via diffusion (extracellular to periplasm) | CMP [extracellular space] <=> CMP [periplasm] | several | - | k141_138_25 or k141_160_67 or k141_164_1 or k141_18_21 or k141_252_20 | -
Chloramphenicol transport via diffusion (extracellular to periplasm) | Chloramphenicol [extracellular space] <=> Chloramphenicol [periplasm] | several | - | k141_138_25 or k141_164_1 or k141_18_21 or k141_252_20 | -
CO2 transport via diffusion (extracellular to periplasm) | CO2 [extracellular space] <=> CO2 [periplasm] | several | - | k141_138_25 or k141_160_67 or k141_164_1 or k141_18_21 or k141_252_20 (can also be spontaneous) | -
Cobalt (Co+2) transport via diffusion (extracellular to periplasm) | Co2+ [extracellular space] <=> Co2+ [periplasm] | several | - | k141_138_25 or k141_160_67 or k141_164_1 or k141_18_21 or k141_252_20 | -
L-carnitine transport via diffusion (extracellular to periplasm) | L-Carnitine [extracellular space] <=> L-Carnitine [periplasm] | several | - | k141_138_25 or k141_160_67 or k141_164_1 or k141_18_21 or k141_252_20 | -
Cytosine transport via diffusion (extracellular to periplasm) | Cytosine [extracellular space] <=> Cytosine [periplasm] | several | - | k141_138_25 or k141_160_67 or k141_164_1 or k141_18_21 or k141_252_20 | -
Copper (Cu+2) transport via diffusion (extracellular to periplasm) | Copper [extracellular space] <=> Copper [periplasm] | several | - | k141_138_25 or k141_160_67 or k141_164_1 or k141_18_21 or k141_252_20 | -
Copper (Cu+1) transport via diffusion (extracellular to periplasm) | Cu+ [extracellular space] <=> Cu+ [periplasm] | several | - | k141_138_25 or k141_160_67 or k141_164_1 or k141_18_21 or k141_252_20 | -
Cyanide transport via diffusion (extracellular to periplasm) | Hydrogen cyanide [extracellular space] <=> Hydrogen cyanide [periplasm] | several | - | k141_138_25 or k141_160_67 or k141_164_1 or k141_18_21 or k141_252_20 | -
Cyanate transport via diffusion (extracellular to periplasm) | Cyanate [extracellular space] <=> Cyanate [periplasm] | several | - | k141_138_25 or k141_160_67 or k141_164_1 or k141_18_21 or k141_252_20 | -
D-cysteine transport via diffusion (extracellular to periplasm) | D-Cysteine [extracellular space] <=> D-Cysteine [periplasm] | several | - | k141_138_25 or k141_160_67 or k141_164_1 or k141_18_21 or k141_252_20 | -
L-cysteine transport via diffusion (extracellular to periplasm) | L-Cysteine [extracellular space] <=> L-Cysteine [periplasm] | several | - | k141_138_25 or k141_160_67 or k141_164_1 or k141_18_21 or k141_252_20 | -
Cytidine transport via diffusion (extracellular to periplasm) | Cytidine [extracellular space] <=> Cytidine [periplasm] | several | - | k141_138_25 or k141_160_67 or k141_164_1 or k141_18_21 or k141_252_20 | -
D-Alanine transport via diffusion (extracellular to periplasm) | D-Alanine [extracellular space] <=> D-Alanine [periplasm] | several | - | k141_138_25 or k141_160_67 or k141_164_1 or k141_18_21 or k141_252_20 | -
DAMP transport via diffusion (extracellular to periplasm) | DAMP [extracellular space] <=> DAMP [periplasm] | several | - | k141_138_25 or k141_160_67 or k141_164_1 or k141_18_21 or k141_252_20 | -
1,5-Diaminopentane transport via diffusion (extracellular to periplasm) | 1,5-Diaminopentane [extracellular space] <=> 1,5-Diaminopentane [periplasm] | several | - | k141_138_25 or k141_160_67 or k141_164_1 or k141_18_21 or k141_252_20 | -
D-arabinose transport via diffusion (extracellular to periplasm) | D Arabinose [extracellular space] <=> D Arabinose [periplasm] | several | - | k141_138_25 or k141_164_1 or k141_18_21 or k141_252_20 | -
Decanoate transport via diffusion (extracellular to periplasm) | Decanoate (n-C10:0) [extracellular space] <=> Decanoate (n-C10:0) [periplasm] | several | - | k141_138_25 or k141_160_67 or k141_164_1 or k141_18_21 or k141_252_20 | -
DCMP transport via diffusion (extracellular to periplasm) | DCMP [extracellular space] <=> DCMP [periplasm] | several | - | k141_138_25 or k141_160_67 or k141_164_1 or k141_18_21 or k141_252_20 | -
2-dehydro-3-deoxy-D-gluconate transport via diffusion (extracellular to periplasm) | 2-Dehydro-3-deoxy-D-gluconate [extracellular space] <=> 2-Dehydro-3-deoxy-D-gluconate [periplasm] | several | - | k141_138_25 or k141_160_67 or k141_164_1 or k141_18_21 or k141_252_20 | -
DGMP transport via diffusion (extracellular to periplasm) | DGMP [extracellular space] <=> DGMP [periplasm] | several | - | k141_138_25 or k141_160_67 or k141_164_1 or k141_18_21 or k141_252_20 | -
Deoxyguanosine transport via diffusion (extracellular to periplasm) | Deoxyguanosine [extracellular space] <=> Deoxyguanosine [periplasm] | several | - | k141_138_25 or k141_160_67 or k141_164_1 or k141_18_21 or k141_252_20 | -
Dihydroxyacetone transport via diffusion (extracellular to periplasm) | Dihydroxyacetone [extracellular space] <=> Dihydroxyacetone [periplasm] | several | - | k141_138_25 or k141_160_67 or k141_164_1 or k141_18_21 or k141_252_20 | -
DIMP transport via diffusion (extracellular to periplasm) | DIMP C10H12N4O7P [extracellular space] <=> DIMP C10H12N4O7P [periplasm] | several | - | k141_138_25 or k141_160_67 or k141_164_1 or k141_18_21 or k141_252_20 | -
Deoxyinosine transport via diffusion (extracellular to periplasm) | Deoxyinosine [extracellular space] <=> Deoxyinosine [periplasm] | several | - | k141_138_25 or k141_160_67 or k141_164_1 or k141_18_21 or k141_252_20 | -
Dimethyl sulfoxide transport via diffusion (extracellular to periplasm) | Dimethyl sulfoxide [extracellular space] <=> Dimethyl sulfoxide [periplasm] | several | - | k141_138_25 or k141_160_67 or k141_164_1 or k141_18_21 or k141_252_20 | -
Dimethyl sulfide transport via diffusion (extracellular to periplasm) | Dimethyl sulfide [extracellular space] <=> Dimethyl sulfide [periplasm] | several | - | k141_138_25 or k141_160_67 or k141_164_1 or k141_18_21 or k141_252_20 | -
Dopamine transport via diffusion (extracellular to periplasm) | Dopamine [extracellular space] <=> Dopamine [periplasm] | several | - | k141_138_25 or k141_160_67 or k141_164_1 or k141_18_21 or k141_252_20 | -
Doxorubicin transport via diffusion (extracellular to periplasm) | Doxorubicin [extracellular space] <=> Doxorubicin [periplasm] | several | - | k141_138_25 or k141_164_1 or k141_18_21 or k141_252_20 | -
Deoxyribose transport via diffusion extracellular to periplasm | Deoxyribose [extracellular space] <=> Deoxyribose [periplasm] | several | - | k141_138_25 or k141_164_1 or k141_18_21 or k141_252_20 | -
D-serine transport via diffusion (extracellular to periplasm) | D-Serine [extracellular space] <=> D-Serine [periplasm] | several | - | k141_138_25 or k141_160_67 or k141_164_1 or k141_18_21 or k141_252_20 | -
DTMP transport via diffusion (extracellular to periplasm) | DTMP [extracellular space] <=> DTMP [periplasm] | several | - | k141_138_25 or k141_160_67 or k141_164_1 or k141_18_21 or k141_252_20 | -
DUMP transport via diffusion (extracellular to periplasm) | DUMP [extracellular space] <=> DUMP [periplasm] | several | - | k141_138_25 or k141_160_67 or k141_164_1 or k141_18_21 or k141_252_20 | -
D-lactate transport via diffusion (extracellular to periplasm) | D-Lactate [extracellular space] <=> D-Lactate [periplasm] | several | - | k141_138_25 or k141_160_67 or k141_164_1 or k141_18_21 or k141_252_20 | -
Ethanolamine transport via diffusion (extracellular) | Ethanolamine [extracellular space] <=> Ethanolamine [periplasm] | several | - | k141_138_25 or k141_160_67 or k141_164_1 or k141_18_21 or k141_252_20 | -
Ethanesulfonate transport via diffusion (extracellular to periplasm) | Ethanesulfonate [extracellular space] <=> Ethanesulfonate [periplasm] | several | - | k141_138_25 or k141_160_67 or k141_164_1 or k141_18_21 or k141_252_20 | -
Ethanol transport via diffusion (extracellular to periplasm) | Ethanol [extracellular space] <=> Ethanol [periplasm] | several | - | k141_138_25 or k141_160_67 or k141_164_1 or k141_18_21 or k141_252_20 | -
Fructose 6-phosphate transport via diffusion (extracellular to periplasm) | D-Fructose 6-phosphate [extracellular space] <=> D-Fructose 6-phosphate [periplasm] | several | - | k141_138_25 or k141_160_67 or k141_164_1 or k141_18_21 or k141_252_20 | -
Formaldehyde transport via diffusion (extracellular to periplasm) | Formaldehyde [extracellular space] <=> Formaldehyde [periplasm] | several | - | k141_138_25 or k141_160_67 or k141_164_1 or k141_18_21 or k141_252_20 | -
Iron (II) transport via diffusion (extracellular to periplasm) | Fe2+ [extracellular space] <=> Fe2+ [periplasm] | several | - | k141_138_25 or k141_160_67 or k141_164_1 or k141_185_68 or k141_18_21 or k141_252_20 | -
Iron (III) transport via diffusion (extracellular to periplasm) | Iron (Fe3+) [extracellular space] <=> Iron (Fe3+) [periplasm] | several | - | k141_138_25 or k141_160_67 or k141_164_1 or k141_18_21 or k141_252_20 | -
Formamide transport via diffusion extracellular to periplasm | Formamide [extracellular space] <=> Formamide [periplasm] | several | - | k141_138_25 or k141_164_1 or k141_18_21 or k141_252_20 | -
Formate transport via diffusion (extracellular to periplasm) | Formate [extracellular space] <=> Formate [periplasm] | several | - | k141_138_25 or k141_160_67 or k141_164_1 or k141_18_21 or k141_252_20 | -
D-fructuronate transport via diffusion (extracellular) | D-Fructuronate [extracellular space] <=> D-Fructuronate [periplasm] | several | - | k141_138_25 or k141_160_67 or k141_164_1 or k141_18_21 or k141_252_20 | -
D-fructose transport via diffusion (extracellular to periplasm) | D-Fructose [extracellular space] <=> D-Fructose [periplasm] | several | - | k141_138_25 or k141_160_67 or k141_164_1 or k141_18_21 or k141_252_20 | -
L-fucose transport via diffusion (extracellular to periplasm) | L-Fucose [extracellular space] <=> L-Fucose [periplasm] | several | - | k141_138_25 or k141_160_67 or k141_164_1 or k141_18_21 or k141_252_20 | -
Fumarate transport via diffusion (extracellular to periplasm) | Fumarate [extracellular space] <=> Fumarate [periplasm] | several | - | k141_138_25 or k141_160_67 or k141_164_1 or k141_18_21 or k141_252_20 | -
Fusidic acid transport via diffusion (extracellular to periplasm) | Fusidic acid [extracellular space] <=> Fusidic acid [periplasm] | several | - | k141_138_25 or k141_164_1 or k141_18_21 or k141_252_20 | -
D-glucose 1-phosphate transport via diffusion | D-Glucose 1-phosphate [extracellular space] <=> D-Glucose 1-phosphate [periplasm] | several | - | k141_138_25 or k141_160_67 or k141_164_1 or k141_18_21 or k141_252_20 | -
Glycero-3-phosphocholine transport via diffusion (extracellular to periplasm) | Sn-Glycero-3-phosphocholine [extracellular space] <=> Sn-Glycero-3-phosphocholine [periplasm] | several | - | k141_138_25 or k141_160_67 or k141_164_1 or k141_18_21 or k141_252_20 | -
Glycero-3-phosphoethanolamine transport via diffusion (extracellular to periplasm) | Sn-Glycero-3-phosphoethanolamine [extracellular space] <=> Sn-Glycero-3-phosphoethanolamine [periplasm] | several | - | k141_138_25 or k141_160_67 or k141_164_1 or k141_18_21 or k141_252_20 | -
Glycerophoglycerol transport via diffusion (extracellular to periplasm) | Glycerophosphoglycerol [extracellular space] <=> Glycerophosphoglycerol [periplasm] | several | - | k141_138_25 or k141_160_67 or k141_164_1 or k141_18_21 or k141_252_20 | -
Glycero-3-phospho-1-inositol transport via diffusion (extracellular to periplasm) | Sn-Glycero-3-phospho-1-inositol [extracellular space] <=> Sn-Glycero-3-phospho-1-inositol [periplasm] | several | - | k141_138_25 or k141_160_67 or k141_164_1 or k141_18_21 or k141_252_20 | -
Glycerophosphserine transport via diffusion (extracellular to periplasm) | Glycerophosphoserine [extracellular space] <=> Glycerophosphoserine [periplasm] | several | - | k141_138_25 or k141_160_67 or k141_164_1 or k141_18_21 or k141_252_20 | -
Glucose 6-phosphate transport via diffusion (extracellular to periplasm) | D-Glucose 6-phosphate [extracellular space] <=> D-Glucose 6-phosphate [periplasm] | several | - | k141_138_25 or k141_160_67 or k141_164_1 or k141_18_21 or k141_252_20 | -
D-galactose 1-phosphate transport via diffusion (extracellular to periplasm) | Alpha-D-Galactose 1-phosphate [extracellular space] <=> Alpha-D-Galactose 1-phosphate [periplasm] | several | - | k141_138_25 or k141_160_67 or k141_164_1 or k141_18_21 or k141_252_20 | -
D Galactosamine transport transport via diffusion extracellular to periplasm | D Galactosamine C6H13NO5 [extracellular space] <=> D Galactosamine C6H13NO5 [periplasm] | several | - | k141_138_25 or k141_164_1 or k141_18_21 or k141_252_20 | -
Beta D-galactose transport via diffusion (extracellular to periplasm) | Beta D-Galactose [extracellular space] <=> Beta D-Galactose [periplasm] | several | - | k141_138_25 or k141_160_67 or k141_164_1 or k141_18_21 or k141_252_20 | -
L-galactonate transport via diffusion (extracellular to periplasm) | L-Galactonate [extracellular space] <=> L-Galactonate [periplasm] | several | - | k141_138_25 or k141_160_67 or k141_164_1 or k141_18_21 or k141_252_20 | -
D-galactonate transport via diffusion (extracellular to periplasm) | D-Galactonate [extracellular space] <=> D-Galactonate [periplasm] | several | - | k141_138_25 or k141_160_67 or k141_164_1 or k141_18_21 or k141_252_20 | -
D-galactarte transport via diffusion (extracellular to periplasm) | D-Galactarate [extracellular space] <=> D-Galactarate [periplasm] | several | - | k141_138_25 or k141_160_67 or k141_164_1 or k141_18_21 or k141_252_20 | -
Galactitol transport via diffusion (extracellular to periplasm) | Galactitol [extracellular space] <=> Galactitol [periplasm] | several | - | k141_138_25 or k141_160_67 or k141_164_1 or k141_18_21 or k141_252_20 | -
D-galacturonate transport via diffusion (extracellular to periplasm) | D-Galacturonate [extracellular space] <=> D-Galacturonate [periplasm] | several | - | k141_138_25 or k141_160_67 or k141_164_1 or k141_18_21 or k141_252_20 | -
D-galactose transport via diffusion (extracellular to periplasm) | D-Galactose [extracellular space] <=> D-Galactose [periplasm] | several | - | k141_138_25 or k141_160_67 or k141_164_1 or k141_18_21 or k141_252_20 | -
D-glucosamine 6-phosphate transport via diffusion (extracellular to periplasm) | D-Glucosamine 6-phosphate [extracellular space] <=> D-Glucosamine 6-phosphate [periplasm] | several | - | k141_138_25 or k141_160_67 or k141_164_1 or k141_18_21 or k141_252_20 | -
D-glucosamine transport via diffusion (extracellular to periplasm) | D-Glucosamine [extracellular space] <=> D-Glucosamine [periplasm] | several | - | k141_138_25 or k141_160_67 or k141_164_1 or k141_18_21 or k141_252_20 | -
Gamma-butyrobetaine transport via diffusion (extracellular to periplasm) | Gamma-butyrobetaine [extracellular space] <=> Gamma-butyrobetaine [periplasm] | several | - | k141_138_25 or k141_164_1 or k141_18_21 or k141_252_20 | -
GDP transport via diffusion (extracellular to periplasm) | GDP [extracellular space] <=> GDP [periplasm] | several | - | k141_138_25 or k141_160_67 or k141_164_1 or k141_18_21 or k141_252_20 | -
D-gluconate transport via diffusion (extracellular to periplasm) | D-Gluconate [extracellular space] <=> D-Gluconate [periplasm] | several | - | k141_138_25 or k141_160_67 or k141_164_1 or k141_18_21 or k141_252_20 | -
D-glucarate transport via diffusion (extracellular to periplasm) | D-Glucarate [extracellular space] <=> D-Glucarate [periplasm] | several | - | k141_138_25 or k141_160_67 or k141_164_1 or k141_18_21 or k141_252_20 | -
D-glucuronate 1-phosphate transport via diffusion (extracellular to periplasm) | D-Glucuronate 1-phosphate [extracellular space] <=> D-Glucuronate 1-phosphate [periplasm] | several | - | k141_138_25 or k141_160_67 or k141_164_1 or k141_18_21 or k141_252_20 | -
D-glucuronat transport via diffusion (extracellular to periplasm) | D-Glucuronate [extracellular space] <=> D-Glucuronate [periplasm] | several | - | k141_138_25 or k141_160_67 or k141_164_1 or k141_18_21 or k141_252_20 | -
Glucose transport via diffusion (extracellular to periplasm) | D-Glucose [extracellular space] <=> D-Glucose [periplasm] | several | - | k141_138_25 or k141_164_1 or k141_18_21 or k141_252_20 | -
L-glutamine transport via diffusion (extracellular to periplasm) | L-Glutamine [extracellular space] <=> L-Glutamine [periplasm] | several | - | k141_138_25 or k141_160_67 or k141_164_1 or k141_18_21 or k141_252_20 | -
L-glutamate transport via diffusion (extracellular to periplasm) | L-Glutamate [extracellular space] <=> L-Glutamate [periplasm] | several | - | k141_138_25 or k141_160_67 or k141_164_1 or k141_18_21 or k141_252_20 | -
Glyceraldehyde transport via diffusion (extracellular to periplasm) | D-Glyceraldehyde [extracellular space] <=> D-Glyceraldehyde [periplasm] | several | - | k141_138_25 or k141_160_67 or k141_164_1 or k141_18_21 or k141_252_20 | -

Subsystem: Transport, Outer Membrane Porin